One subsystem of 1262790.0 (lanl/friendlyNets), a genome-scale metabolic model of Clostridium sp. CAG:277: 17 reactions and 8 genes.
The model file names no subsystems; reactions are grouped by the subsystem or pathway that their identifiers have in BiGG, VMH, KEGG or MetaCyc, so a group may be only a fragment of its pathway.

1. ATP:cob(I)yrinic acid-a,c-diamide Cobeta-adenosyltransferase, EC 2.5.1.17
   Cob(I)yrinate diamide + ATP + H+ → Triphosphate + Adenosyl cobyrinate diamide  (cytosol)
   Genes: CDE69793.1

2. 5-aminolevulinate hydro-lyase (adding 5-aminolevulinate and cyclizing; porphobilinogen-forming), EC 4.2.1.24
   2 5-Aminolevulinate → 2 H2O + H+ + Porphobilinogen  (cytosol)
   Genes: CDE68021.1

3. porphobilinogen:(4-[2-carboxyethyl]-3-[carboxymethyl]pyrrol-2-yl)methyltransferase (hydrolysing), EC 2.5.1.61, 4.3.1.8
   4 Porphobilinogen + H2O → Hydroxymethylbilane + 4 NH3  (cytosol)
   Genes: CDE69752.1

4. Hydroxymethylbilane hydro-lyase(cyclizing), EC 4.2.1.75
   Hydroxymethylbilane ⇌ UroporphyrinogenIII + H2O  (cytosol)
   Genes: CDE69753.1

5. (S)-4-Amino-5-oxopentanoate 4,5-aminomutase, EC 5.4.3.8
   5-Aminolevulinate ⇌ L-Glutamate1-semialdehyde  (cytosol)
   Genes: CDE69748.1

6. L-glutamate-semialdehyde: NADP+ oxidoreductase(L-glutamyl-tRNA(Glu)-forming), EC 1.2.1.70
   NADPH + H+ + L-Glutamyl-tRNA-Glu ⇌ NADP + L-Glutamate1-semialdehyde + tRNA-Glu  (cytosol)
   Genes: CDE69751.1

7. L-Glutamate:tRNA(Glu) ligase (AMP-forming), EC 6.1.1.17, 6.1.1.24
   tRNA-Glu + ATP + L-Glutamate → L-Glutamyl-tRNA-Glu + PPi + AMP + H+  (cytosol)
   Genes: CDE69251.1 or CDE69251.1

8. ATP:cobinamide Cobeta-adenosyltransferase, EC 2.5.1.17
   Cobinamide + ATP + H+ → Adenosyl cobinamide + Triphosphate  (cytosol)
   Genes: CDE69793.1

9. Adenosyl cobinamide kinase, EC 2.7.1.156
   ATP + Adenosyl cobinamide → Adenosyl cobinamide phosphate + ADP + H+  (cytosol)

10. Adenosyl cobinamide phosphate guanyltransferase, EC 2.7.7.62
   GTP + Adenosyl cobinamide phosphate → Adenosylcobinamide-GDP + PPi + H+  (cytosol)

11. Adenosylcobalamin 5'-phosphate synthase, EC 2.7.8.26
   alpha-Ribazole + Adenosylcobinamide-GDP → H+ + GMP + Calomide  (cytosol)

12. ATP:cob(I)alamin Co-beta-adenosyltransferase, EC 2.5.1.17
   Cbl + ATP → Calomide + Triphosphate  (cytosol)
   Genes: CDE69793.1

13. S-Adenosyl-L-methionine:uroporphyrin-III C-methyltransferase, EC 1.3.1.76
   NAD + Precorrin 2 → Sirohydrochlorin + NADH + 2 H+  (cytosol)

14. S-Adenosyl-L-methionine:uroporphyrin-III C-methyltransferase, EC 4.99.1.4
   Sirohydrochlorin + Fe2+ → 2 H+ + Siroheme  (cytosol)

15. Nicotinate-nucleotide:dimethylbenzimidazole phospho-D-ribosyltransferase, EC 2.4.2.21
   Nicotinate ribonucleotide + Dimethylbenzimidazole → H+ + Niacin + alpha-Ribazole 5'-phosphate  (cytosol)

16. alpha-ribazole 5-phosphate phosphatase, EC 3.1.3.73
   alpha-Ribazole 5'-phosphate + H2O → alpha-Ribazole + Phosphate  (cytosol)
   Genes: CDE70321.1

17. 7(1)-hydroxychlorophyll-a:NAD+ oxidoreductase, EC 1.1.1.294
   NAD + 7(1)-Hydroxychlorophyll a → NADH + H+ + Chlorophyll b  (cytosol)

Subsystem: Porphyrin and chlorophyll metabolism